lactose degradation III in an organism or community that the file does not name
Subsystem of BV (cumbof/muODE), a genome-scale metabolic model of an organism or community that the file does not name. It holds 6 reactions and 13 genes.

1. Lactose galactohydrolase, EC 3.2.1.108
   H2O + LACT => D-Glucose + Galactose  (cytosol)
   Genes: CP000139_1_1008 or CP000139_1_1170 or CP000139_1_1387 or CP000139_1_185 or CP000139_1_2175 or CP000139_1_2184 or CP000139_1_2723 or CP000139_1_2724 or CP000139_1_312 or CP000139_1_404 or CP000139_1_508 or CP000139_1_550 or CP000139_1_622
   KEGG R01100, R06114; MetaNetX MNXR101000

2. Lactose galactohydrolase, EC 3.2.1.108
   H2O + beta-Lactose => beta-D-Glucose + beta D-Galactose  (cytosol)
   Genes: CP000139_1_1008 or CP000139_1_1387 or CP000139_1_185 or CP000139_1_2723 or CP000139_1_2724 or CP000139_1_312 or CP000139_1_508 or CP000139_1_550 or CP000139_1_622

3. Lactose galactohydrolase, EC 3.2.1.108
   H2O + LACT => Galactose + ALPHA-D-GLUCOSE  (cytosol)
   Genes: CP000139_1_1008 or CP000139_1_1170 or CP000139_1_1387 or CP000139_1_185 or CP000139_1_2175 or CP000139_1_2184 or CP000139_1_2723 or CP000139_1_2724 or CP000139_1_312 or CP000139_1_404 or CP000139_1_508 or CP000139_1_550 or CP000139_1_622

4. Lactose galactohydrolase, EC 3.2.1.108
   H2O + LACT => beta D-Galactose + ALPHA-D-GLUCOSE  (cytosol)
   Genes: CP000139_1_1008 or CP000139_1_1387 or CP000139_1_185 or CP000139_1_2723 or CP000139_1_2724 or CP000139_1_312 or CP000139_1_508 or CP000139_1_550 or CP000139_1_622

5. Lactase, EC 3.2.1.108
   H2O + LACT => beta-D-Glucose + beta D-Galactose  (cytosol)
   Genes: CP000139_1_1008 or CP000139_1_1387 or CP000139_1_185 or CP000139_1_2723 or CP000139_1_2724 or CP000139_1_312 or CP000139_1_508 or CP000139_1_550 or CP000139_1_622

6. Lactose galactohydrolase, EC 3.2.1.108
   H2O + beta-Lactose => D-Glucose + Galactose  (cytosol)
   Genes: CP000139_1_1008 or CP000139_1_1387 or CP000139_1_185 or CP000139_1_2723 or CP000139_1_2724 or CP000139_1_312 or CP000139_1_508 or CP000139_1_550 or CP000139_1_622

Genes: CP000139_1_1008, CP000139_1_1170, CP000139_1_1387, CP000139_1_185, CP000139_1_2175, CP000139_1_2184, CP000139_1_2723, CP000139_1_2724, CP000139_1_312, CP000139_1_404, CP000139_1_508, CP000139_1_550, CP000139_1_622